# Arabinogalactan biosynthesis - Mycobacterium - Mycobacterium tuberculosis Haarlem/NITR202
KEGG pathway mtuh00572
Organism: Mycobacterium tuberculosis Haarlem/NITR202 (Prokaryotes > Bacteria > Actinomycetota > Mycobacterium)
Projected from a reference pathway through KEGG orthologs, so not all of it need apply to this organism.
Class: Metabolism > Glycan biosynthesis and metabolism

[Reactions]
  Decaprenol phosphate + UDP-N-acetyl-D-glucosamine => GlcNAc-pyrophosphoryldecaprenol. UDP-N-acetyl-D-glucosamine + Decaprenol phosphate <=> UMP + GlcNAc-pyrophosphoryldecaprenol (R12075, EC 2.7.8.35). Catalysed by UDP-GlcNAc:undecaprenyl-phosphate/decaprenyl-phosphate GlcNAc-1-phosphate transferase: I917_09275.
  GlcNAc-pyrophosphoryldecaprenol + dTDP-L-rhamnose => Rhamnosyl-N-acetyl-glucosaminyl-decaprenyl diphosphate. dTDP-L-rhamnose + GlcNAc-pyrophosphoryldecaprenol <=> dTDP + Rhamnosyl-N-acetyl-glucosaminyl-decaprenyl diphosphate (R12077, EC 2.4.1.289). Catalysed by N-acetylglucosaminyl-diphospho-decaprenol L-rhamnosyltransferase: I917_22935.
  AGP + Trehalose monomycolate => mAGP. Trehalose monomycolate + AGP <=> alpha,alpha-Trehalose + mAGP (R13278, EC 2.3.1.-). Catalysed by diacylglycerol O-acyltransferase / trehalose O-mycolyltransferase / mycolyltransferase Ag85: I917_00980, I917_13380, I917_26740.

[Other genes on the map]
  I917_26750: hypothetical protein [K13687; EC 2.4.2.-]
  I917_18775: integral membrane protein [K16647; EC 2.4.2.47]
  I917_26660: arabinosyl transferase B [K11385; EC 2.4.2.-]
  I917_01715: hypothetical protein [K16648; EC 2.4.2.-]
  I917_22950: hypothetical protein [K27775]
